Escherichia coli K12 SEED model (migp11/consistency-analysis): L-fucose utilization
Organism: Escherichia coli K-12
4 reactions and 4 genes.

- L-Fucose ⇌ L-Fuculose in the cytosol. L-Fucose ketol-isomerase (EC 5.3.1.25), encoded by peg.2758.
- ATP + L-Fuculose ⇌ ADP + L-Fuculose1-phosphate in the cytosol. ATP:L-fuculose 1-phosphotransferase (EC 2.7.1.51), encoded by peg.2759.
- L-Fuculose1-phosphate ⇌ Glycerone-phosphate + L-Lactaldehyde in the cytosol. L-Fuculose-1-phosphate lactaldehyde-lyase (EC 4.1.2.17), encoded by peg.2756.
- NAD + 1,2-Propanediol ⇌ NADH + H+ + L-Lactaldehyde in the cytosol. Propane-1,2-diol:NAD+ oxidoreductase (EC 1.1.1.77), encoded by peg.2755.

Genes: peg.2758, peg.2756, peg.2755, peg.2759